JX_bin_33_pep (JianfengLiu1/Biohydrogen_GEMs_iMeta): Valine, leucine, and isoleucine metabolism
Organism: an organism or community that the file does not name
15 reactions and 10 genes.
The model file names no subsystems; reactions are grouped by the subsystem or pathway that their identifiers have in BiGG, VMH, KEGG or MetaCyc, so a group may be only a fragment of its pathway.

1. Dihydroxy-acid dehydratase (2,3-dihydroxy-3-methylbutanoate), EC 4.2.1.9
   (R)-2,3-Dihydroxy-3-methylbutanoate => 3-Methyl-2-oxobutanoate + H2O  (cytosol)
   Genes: JX_bin_33_GM000728

2. 2-isopropylmalate synthase, EC 2.3.3.13
   3-Methyl-2-oxobutanoate + Acetyl-CoA + H2O => 3-Carboxy-3-hydroxy-4-methylpentanoate + Coenzyme A + H+  (cytosol)
   Genes: JX_bin_33_GM000192 or JX_bin_33_GM000471

3. 2-isopropylmalate hydratase, EC 4.2.1.33
   2-Isopropylmaleate + H2O <=> 3-Carboxy-3-hydroxy-4-methylpentanoate  (cytosol)
   Genes: JX_bin_33_GM000141 or (JX_bin_33_GM000141 and JX_bin_33_GM000758)

4. Valine transaminase, EC 2.6.1.42, 2.6.1.6
   2-Oxoglutarate + L-Valine <=> 3-Methyl-2-oxobutanoate + L-Glutamate  (cytosol)
   Genes: JX_bin_33_GM000718

5. Valine-pyruvate aminotransferase, EC 2.6.1.66
   3-Methyl-2-oxobutanoate + L-Alanine <=> Pyruvate + L-Valine  (cytosol)
   Genes: JX_bin_33_GM001166

6. 2-aceto-2-hydroxybutanoate synthase, EC 2.2.1.6
   2-Oxobutanoate + H+ + Pyruvate => (S)-2-Aceto-2-hydroxybutanoate + CO2  (cytosol)
   Genes: JX_bin_33_GM000711

7. Ketol-acid reductoisomerase (2-Acetolactate), EC 1.1.1.86
   (S)-2-Aceto-2-hydroxybutanoate + H+ + Nicotinamide adenine dinucleotide phosphate - reduced <=> (R)-2,3-Dihydroxy-3-methylpentanoate + Nicotinamide adenine dinucleotide phosphate  (cytosol)
   Genes: JX_bin_33_GM001305

8. Dihydroxy-acid dehydratase (2,3-dihydroxy-3-methylpentanoate), EC 4.2.1.9
   (R)-2,3-Dihydroxy-3-methylpentanoate => (S)-3-Methyl-2-oxopentanoate + H2O  (cytosol)
   Genes: JX_bin_33_GM000728

9. Isoleucine transaminase, EC 2.6.1.42
   2-Oxoglutarate + L-Isoleucine <=> (S)-3-Methyl-2-oxopentanoate + L-Glutamate  (cytosol)
   Genes: JX_bin_33_GM000718

10. Leucine transaminase, EC 2.6.1.42, 2.6.1.6, 2.6.1.67
   2-Oxoglutarate + L-Leucine <=> 4-Methyl-2-oxopentanoate + L-Glutamate  (cytosol)
   Genes: JX_bin_33_GM000718

11. Acetolactate synthase, EC 2.2.1.6
   H+ + 2 Pyruvate => (S)-2-Acetolactate + CO2  (cytosol)
   Genes: JX_bin_33_GM000711

12. Ketol-acid reductoisomerase (2,3-dihydroxy-3-methylbutanoate), EC 1.1.1.383, 1.1.1.86
   (R)-2,3-Dihydroxy-3-methylbutanoate + Nicotinamide adenine dinucleotide phosphate <=> (S)-2-Acetolactate + H+ + Nicotinamide adenine dinucleotide phosphate - reduced  (cytosol)
   Genes: JX_bin_33_GM001305

13. 3-isopropylmalate dehydrogenase, EC 1.1.1.85
   3-Carboxy-2-hydroxy-4-methylpentanoate + Nicotinamide adenine dinucleotide => 3-Carboxy-4-methyl-2-oxopentanoate + H+ + Nicotinamide adenine dinucleotide - reduced  (cytosol)
   Genes: JX_bin_33_GM000142

14. 2-Oxo-4-methyl-3-carboxypentanoate decarboxylation, EC 1.1.1.85
   3-Carboxy-4-methyl-2-oxopentanoate + H+ => 4-Methyl-2-oxopentanoate + CO2  (cytosol)
   Genes: none (spontaneous)

15. 3-isopropylmalate dehydratase, EC 4.2.1.33
   3-Carboxy-2-hydroxy-4-methylpentanoate <=> 2-Isopropylmaleate + H2O  (cytosol)
   Genes: JX_bin_33_GM000141 or (JX_bin_33_GM000141 and JX_bin_33_GM000758)

Genes: JX_bin_33_GM000711, JX_bin_33_GM000728, JX_bin_33_GM000718, JX_bin_33_GM000142, JX_bin_33_GM000141, JX_bin_33_GM000758, JX_bin_33_GM000192, JX_bin_33_GM000471, JX_bin_33_GM001305, JX_bin_33_GM001166